# Cardiolipin Biosynthesis CL(16:0/i-18:0/25:0/a-25:0) (SMP0283302)

Organism: Mus musculus
Category: Metabolite Pathway / Metabolic

## Description
Cardiolipin (CL) is an important component of the inner mitochondrial membrane where it constitutes about 20% of the total lipid composition. It is essential for the optimal function of numerous enzymes that are involved in mitochondrial energy metabolism (Wikipedia). Cardiolipin biosynthesis occurs mainly in the mitochondria, but there also exists an alternative synthesis route for CDP-diacylglycerol that takes place in the endoplasmic reticulum. This second route may supplement this pathway. All membrane-localized enzymes are coloured dark green in the image. First, dihydroxyacetone phosphate (or glycerone phosphate) from glycolysis is used by the cytosolic enzyme glycerol-3-phosphate dehydrogenase [NAD(+)] to synthesize sn-glycerol 3-phosphate. Second, the mitochondrial outer membrane enzyme glycerol-3-phosphate acyltransferase esterifies an acyl-group to the sn-1 position of sn-glycerol 3-phosphate to form 1-acyl-sn-glycerol 3-phosphate (lysophosphatidic acid or LPA). Third, the enzyme 1-acyl-sn-glycerol-3-phosphate acyltransferase converts LPA into phosphatidic acid (PA or 1,2-diacyl-sn-glycerol 3-phosphate) by esterifying an acyl-group to the sn-2 position of the glycerol backbone. PA is then transferred to the inner mitochondrial membrane to continue cardiolipin synthesis. Fourth, magnesium-dependent phosphatidate cytidylyltransferase catalyzes the conversion of PA into CDP-diacylglycerol. Fifth, CDP-diacylglycerol--glycerol-3-phosphate 3-phosphatidyltransferase synthesizes phosphatidylglycerophosphate (PGP). Sixth, phosphatidylglycerophosphatase and protein-tyrosine phosphatase dephosphorylates PGP to form phosphatidylglycerol (PG). Last, cardiolipin synthase catalyzes the synthesis of cardiolipin by transferring a phosphatidyl group from a second CDP-diacylglycerol to PG. It requires a divalent metal cation cofactor.

## Reactions among these elements
1. Dihydroxyacetone phosphate + NADH => Glycerol 3-phosphate + NAD; enzyme: Glycerol-3-phosphate dehydrogenase [NAD(+)], cytoplasmic (Gpd1)

## Proteins
Glycerol-3-phosphate dehydrogenase [NAD(+)], cytoplasmic (Gpd1, P13707); Glycerol-3-phosphate dehydrogenase [NAD(+)], cytoplasmic (Gpd1, Q5DTS5); 1-Acyl-sn-glycerol-3-phosphate acyltransferase epsilon (Agpat5, Q9D1E8); 1-acyl-sn-glycerol-3-phosphate acyltransferase epsilon (Agpat5, Q8CGN6); Phosphatidate cytidylyltransferase 2 (Cds2, Q99L43); Phosphatidate cytidylyltransferase 2 (Cds2, Q6NSU1); CDP-diacylglycerol--glycerol-3-phosphate 3-phosphatidyltransferase, mitochondrial (Pgs1, Q8BHF7); CDP-diacylglycerol--glycerol-3-phosphate 3-phosphatidyltransferase, mitochondrial (Pgs1, Q8R4R7); Phosphatidylglycerophosphatase and protein-tyrosine phosphatase 1 (Ptpmt1, Q66GT5); Phosphatidylglycerophosphatase and protein-tyrosine phosphatase 1 (Ptpmt1, Q9D622); Glycerol-3-phosphate acyltransferase

## Genes in the diagram
Gpam

## Metabolites
Coenzyme A; Cytidine monophosphate; Cytidine triphosphate; Dihydroxyacetone phosphate; Glycerol 3-phosphate; Hydrogen Ion; Isooctadecanoyl-CoA; LysoPA(16:0/0:0); NAD; NADH; PG(16:0/16:0); Phosphate; Pyrophosphate; Water

## References
PMID 3027100, PMID 3755721, PMID 3015943, PMID 1721057, PMID 16682971, PMID 16141072